Nucleotide sugar metabolism in Escherichia coli NCCP15658
Subsystem of AGORA2 Escherichia coli NCCP15658, a genome-scale metabolic model of Escherichia coli NCCP15658, version 2.01. It holds 6 reactions and 11 genes.

1. GTP:alpha-D-glucose-1-phosphate guanylyltransferase (AGPGT)
   D-Glucose 1-phosphate + GTP + H+ → GDP-glucose + Diphosphate  (cytosol)
   Genes: WP_000011613.1 or WAI_RS0105090

2. CDP-3,6-dideoxy-D-glucose 2-epimerase (DDOGE)
   CDP-3,6-dideoxy-D-glucose ⇌ CDP-3,6-dideoxy-D-mannose  (cytosol)
   Genes: WP_000866672.1 or WAI_RS0123365

3. ADP:glucose-1-phosphate adenylyltransferase (G1PAT)
   ADP + D-Glucose 1-phosphate + H+ ⇌ ADP alpha-D-glucoside(2-) + phosphate  (cytosol)
   Genes: WP_001090366.1

4. Glucose-1-Phosphate Thymidylyltransferase (G1PTT), EC 2.7.7.24
   dTTP + D-Glucose 1-phosphate + H+ → dTDP-glucose(2-) + Diphosphate  (cytosol)
   Genes: WP_000676061.1 or WAI_RS0123380

5. DTDPglucose 4, 6-Dehydratase (TDPGDH), EC 4.2.1.46
   dTDP-glucose(2-) → dTDP-4-dehydro-6-deoxy-alpha-D-glucose(2-) + H2O  (cytosol)
   Genes: WP_001226597.1 or WAI_RS0123375

6. ATP:D-ribose-5-phosphate 1-phosphotransferase (R5PPT)
   ATP + alpha-D-Ribose 5-phosphate ⇌ ADP + H+ + D-Ribose 1,5-bisphosphate  (cytosol)
   Genes: WAI_RS0107975 or WP_000068079.1

Genes: WP_000011613.1, WAI_RS0105090, WP_000866672.1, WAI_RS0123365, WP_001090366.1, WP_000676061.1, WAI_RS0123380, WAI_RS0107975, WP_000068079.1, WP_001226597.1, WAI_RS0123375